# Metabolic pathways - Corynebacterium minutissimum (part 5 of 6)
KEGG pathway cmin01100
Organism: Corynebacterium minutissimum (Prokaryotes > Bacteria > Actinomycetota > Corynebacterium)
Genes are placed on KEGG's reference pathway by orthology. The organism may not use every step.

[Further reactions]
* Phosphatidate <=> CDP-diacylglycerol. CTP + Phosphatidate <=> Diphosphate + CDP-diacylglycerol (R01799, EC 2.7.7.41). Catalysed by phosphatidate cytidylyltransferase: cdsA (NCTC10288_00923).
* L-Arogenate <=> L-Phenylalanine. L-Arogenate <=> L-Phenylalanine + H2O + CO2 (R00691, EC 4.2.1.51). Catalysed by prephenate dehydratase: pheA.
* Hexadecanoic acid <=> Palmitoyl-CoA. ATP + Hexadecanoic acid + CoA <=> AMP + Palmitoyl-CoA + Diphosphate (R01280, EC 6.2.1.3). Catalysed by long-chain-fatty-acid---CoA ligase: fadD5 (NCTC10288_00625), fadD3 (NCTC10288_02246), fadD2 (NCTC10288_02247).
* D-Ribose 5-phosphate <=> 5-Phospho-alpha-D-ribose 1-diphosphate. ATP + D-Ribose 5-phosphate <=> AMP + 5-Phospho-alpha-D-ribose 1-diphosphate (R01049, EC 2.7.6.1). Catalysed by ribose-phosphate pyrophosphokinase: prsA (NCTC10288_01646).
* D-Ribose 5-phosphate + D-Glyceraldehyde 3-phosphate + L-Glutamine <=> Pyridoxal phosphate. D-Ribose 5-phosphate + D-Glyceraldehyde 3-phosphate + L-Glutamine <=> Pyridoxal phosphate + L-Glutamate + 3 H2O + Orthophosphate (R10089, EC 4.3.3.6). Catalysed by pyridoxal 5'-phosphate synthase pdxS subunit: pdxS (NCTC10288_02025); pyridoxal 5'-phosphate synthase pdxT subunit: pdxT (NCTC10288_02024).
* 2-Oxoadipate <=> Glutaryl-CoA. 2-Oxoadipate + CoA + NAD+ <=> Glutaryl-CoA + CO2 + NADH + H+ (R01933, EC 1.2.1.-). Catalysed by dihydrolipoyl dehydrogenase: lpd.
* Malonyl-[acyl-carrier protein] + Hexadecanoyl-[acp] <=> 3-Oxostearoyl-[acp]. Hexadecanoyl-[acp] + Malonyl-[acyl-carrier protein] <=> 3-Oxostearoyl-[acp] + Acyl-carrier protein + CO2 (R07762, EC 2.3.1.-). Catalysed by fatty acid synthase, bacteria type: fas-IA, fas-IB.
* 3-Oxostearoyl-[acp] <=> (3R)-3-Hydroxyoctadecanoyl-[acyl-carrier protein]. 3-Oxostearoyl-[acp] + NADPH + H+ <=> (3R)-3-Hydroxyoctadecanoyl-[acyl-carrier protein] + NADP+ (R07763, EC 1.1.1.100, 2.3.1.-). Catalysed by 3-oxoacyl-[acyl-carrier protein] reductase: fabG_1; fatty acid synthase, bacteria type: fas-IA, fas-IB.
* (3R)-3-Hydroxyoctadecanoyl-[acyl-carrier protein] <=> (2E)-Octadecenoyl-[acp]. (3R)-3-Hydroxyoctadecanoyl-[acyl-carrier protein] <=> (2E)-Octadecenoyl-[acp] + H2O (R07764, EC 2.3.1.-). Catalysed by fatty acid synthase, bacteria type: fas-IA, fas-IB.
* (2E)-Octadecenoyl-[acp] <=> Octadecanoyl-[acyl-carrier protein]. (2E)-Octadecenoyl-[acp] + NADH + H+ <=> Octadecanoyl-[acyl-carrier protein] + NAD+ (R07765, EC 2.3.1.-). Catalysed by fatty acid synthase, bacteria type: fas-IA, fas-IB.
* Octanoic acid <=> [Lipoyl-carrier protein E2]-N6-octanoyl-L-lysine. ATP + Octanoic acid + Lipoyl-carrier protein E2 <=> [Lipoyl-carrier protein E2]-N6-octanoyl-L-lysine + AMP + Diphosphate (R12429, EC 6.3.1.20). Catalysed by lipoate---protein ligase: lplA (NCTC10288_01584).
* CoA <=> Acyl-carrier protein. CoA + Apo-[acyl-carrier protein] <=> Adenosine 3',5'-bisphosphate + Acyl-carrier protein (R01625, EC 2.7.8.7). Catalysed by holo-[acyl-carrier protein] synthase: acpS (NCTC10288_00489); enterobactin synthetase component D / holo-[acyl-carrier protein] synthase: pptA (NCTC10288_00954).
* Acyl-carrier protein <=> Pantetheine 4'-phosphate. Acyl-carrier protein + H2O <=> Pantetheine 4'-phosphate + Apo-[acyl-carrier protein] (R01623, EC 3.1.4.14). Catalysed by [acyl-carrier-protein] phosphodiesterase: NCTC10288_00953.
* Hexadecanoyl-[acp] <=> Palmitoyl-CoA. Hexadecanoyl-[acp] + CoA <=> Palmitoyl-CoA + Acyl-carrier protein (R10700, EC 2.3.1.-). Catalysed by fatty acid synthase, bacteria type: fas-IA, fas-IB.
* Acetoacetyl-CoA <=> (S)-3-Hydroxybutanoyl-CoA. (S)-3-Hydroxybutanoyl-CoA + NADP+ <=> Acetoacetyl-CoA + NADPH + H+ (R01976, EC 1.1.1.157). Catalysed by 3-hydroxybutyryl-CoA dehydrogenase: fadB2.
* 3-Oxopropanoate <=> beta-Alanine. beta-Alanine + 2-Oxoglutarate <=> 3-Oxopropanoate + L-Glutamate (R00908, EC 2.6.1.19). Catalysed by 4-aminobutyrate aminotransferase / (S)-3-amino-2-methylpropionate transaminase / 5-aminovalerate transaminase: gabT2.
* Propanoyl-CoA <=> Propanoyl phosphate. Propanoyl-CoA + Orthophosphate <=> Propanoyl phosphate + CoA (R00921, EC 2.3.1.8). Catalysed by phosphate acetyltransferase: eutD.
* Fumarate <=> L-Aspartate. L-Aspartate <=> Fumarate + Ammonia (R00490, EC 4.3.1.1). Catalysed by aspartate ammonia-lyase: aspA (NCTC10288_01269).
* L-Glutamate <=> L-Glutamine. L-Glutamine + H2O <=> L-Glutamate + Ammonia (R00256, EC 3.5.1.2, 6.3.5.5). Catalysed by glutaminase: glsK (NCTC10288_00773); carbamoyl-phosphate synthase large subunit: carB; carbamoyl-phosphate synthase small subunit: carA; phosphoribosylformylglycinamidine synthase subunit PurQ / glutaminase: purQ.
* L-Glutamate <=> D-Glutamate (R00260, EC 5.1.1.3). Catalysed by glutamate racemase: murI (NCTC10288_00469).
* L-Glutamate <=> (S)-1-Pyrroline-5-carboxylate. (S)-1-Pyrroline-5-carboxylate + NAD+ + 2 H2O <=> L-Glutamate + NADH + H+ (R00707, EC 1.2.1.88). Catalysed by RHH-type transcriptional regulator, proline utilization regulon repressor / proline dehydrogenase / delta 1-pyrroline-5-carboxylate dehydrogenase: putA.
* L-erythro-4-Hydroxyglutamate <=> L-1-Pyrroline-3-hydroxy-5-carboxylate. L-1-Pyrroline-3-hydroxy-5-carboxylate + NAD+ + 2 H2O <=> L-erythro-4-Hydroxyglutamate + NADH + H+ (R04444, EC 1.2.1.88). Catalysed by RHH-type transcriptional regulator, proline utilization regulon repressor / proline dehydrogenase / delta 1-pyrroline-5-carboxylate dehydrogenase: putA.
* L-erythro-4-Hydroxyglutamate <=> L-1-Pyrroline-3-hydroxy-5-carboxylate. L-1-Pyrroline-3-hydroxy-5-carboxylate + NADP+ + 2 H2O <=> L-erythro-4-Hydroxyglutamate + NADPH + H+ (R04445, EC 1.2.1.88). Catalysed by RHH-type transcriptional regulator, proline utilization regulon repressor / proline dehydrogenase / delta 1-pyrroline-5-carboxylate dehydrogenase: putA.
* L-erythro-4-Hydroxyglutamate <=> L-4-Hydroxyglutamate semialdehyde. L-erythro-4-Hydroxyglutamate + NADH + H+ <=> L-4-Hydroxyglutamate semialdehyde + NAD+ + H2O (R05051, EC 1.2.1.88). Catalysed by RHH-type transcriptional regulator, proline utilization regulon repressor / proline dehydrogenase / delta 1-pyrroline-5-carboxylate dehydrogenase: putA.
* Pyridoxine <=> Pyridoxine phosphate. ATP + Pyridoxine <=> ADP + Pyridoxine phosphate (R01909, EC 2.7.1.35). Catalysed by pyridoxine kinase: pdxY (NCTC10288_00635).
* Glycine <=> L-Threonine. L-Threonine <=> Glycine + Acetaldehyde (R00751, EC 4.1.2.48). Catalysed by threonine aldolase: ltaE (NCTC10288_02061).
* Pyruvate <=> (S)-Lactate. (S)-Lactate + 2 Ferricytochrome c <=> Pyruvate + 2 Ferrocytochrome c + 2 H+ (R00196, EC 1.1.2.3). Catalysed by L-lactate dehydrogenase (cytochrome): lldD (NCTC10288_01736).
* Acetaldehyde <=> Acetate. Acetaldehyde + NADP+ + H2O <=> Acetate + NADPH + H+ (R00711, EC 1.2.1.-). Catalysed by aldehyde dehydrogenase: aldA_2 (NCTC10288_00255).
* Acetyl phosphate <=> Acetate. Acetyl phosphate + H2O <=> Acetate + Orthophosphate (R00317, EC 3.6.1.7). Catalysed by acylphosphatase: acyP (NCTC10288_00881).
* Pyruvate <=> Acetyl-CoA. Pyruvate + CoA + NAD+ <=> Acetyl-CoA + CO2 + NADH + H+ (R00209, EC 1.2.1.104). Catalysed by pyruvate dehydrogenase E1 component: aceE (NCTC10288_00732); dihydrolipoyl dehydrogenase: lpd; pyruvate dehydrogenase E2 component (dihydrolipoyllysine-residue acetyltransferase): aceF (NCTC10288_00770).
* Pyruvate <=> Acetyl-CoA. Acetyl-CoA + Formate <=> CoA + Pyruvate (R00212, EC 2.3.1.54). Catalysed by formate C-acetyltransferase: pflB (NCTC10288_00478).
* Pyruvate <=> (R)-Lactate. (R)-Lactate + Acceptor <=> Pyruvate + Reduced acceptor (R00297, EC 1.1.99.6). Catalysed by D-lactate dehydrogenase: NCTC10288_01236.
* Pyruvate <=> (S)-Lactate. (S)-Lactate + NAD+ <=> Pyruvate + NADH + H+ (R00703, EC 1.1.1.27). Catalysed by L-lactate dehydrogenase: ldh (NCTC10288_00166).
* Pyruvate <=> L-Cysteine. L-Cysteine + H2O <=> Hydrogen sulfide + Pyruvate + Ammonia (R00782, EC 4.4.1.13). Catalysed by cysteine-S-conjugate beta-lyase: metC.
* L-Cystine <=> Thiocysteine. L-Cystine + H2O <=> Pyruvate + Ammonia + Thiocysteine (R02408, EC 4.4.1.13). Catalysed by cysteine-S-conjugate beta-lyase: metC.
* D-Alanine <=> D-Alanyl-D-alanine. ATP + 2 D-Alanine <=> ADP + Orthophosphate + D-Alanyl-D-alanine (R01150, EC 6.3.2.4). Catalysed by D-alanine-D-alanine ligase: ddlA (NCTC10288_01365).
* Pyruvate <=> Mercaptopyruvate. Mercaptopyruvate + Thioredoxin <=> Hydrogen sulfide + Pyruvate + Thioredoxin disulfide (R03105, EC 2.8.1.2). Catalysed by thiosulfate/3-mercaptopyruvate sulfurtransferase: sseB1 (NCTC10288_00262), sseA (NCTC10288_01993).
* Pyruvate <=> Acetate. Pyruvate + Ubiquinone + H2O <=> Acetate + Ubiquinol + CO2 (R03145, EC 1.2.5.1). Catalysed by pyruvate dehydrogenase (quinone): pqo (NCTC10288_00380).
* L-Cysteine + [Enzyme]-cysteine <=> [Enzyme]-S-sulfanylcysteine. [Enzyme]-cysteine + L-Cysteine <=> [Enzyme]-S-sulfanylcysteine + L-Alanine (R07460, EC 2.8.1.7). Catalysed by cysteine desulfurase: iscS (NCTC10288_01446).
* Phosphoenolpyruvate <=> Pyruvate. Nucleoside triphosphate + Pyruvate <=> NDP + Phosphoenolpyruvate (R02320, EC 2.7.1.40). Catalysed by pyruvate kinase: pyk_1, pyk_2.
* 2-Oxoglutarate <=> Succinyl-CoA. 2-Oxoglutarate + CoA + NAD+ <=> Succinyl-CoA + CO2 + NADH + H+ (R08549, EC 1.2.1.105). Catalysed by dihydrolipoyl dehydrogenase: lpd; multifunctional 2-oxoglutarate metabolism enzyme: kgd.
* D-Glutamate <=> D-Glutamine. D-Glutamine + H2O <=> D-Glutamate + Ammonia (R01579, EC 3.5.1.2). Catalysed by glutaminase: glsK; phosphoribosylformylglycinamidine synthase subunit PurQ / glutaminase: purQ.
* Succinate semialdehyde <=> 2,4-Dihydroxyhept-2-enedioate. Succinate semialdehyde + Pyruvate <=> 2,4-Dihydroxyhept-2-enedioate (R01647, EC 4.1.2.52). Catalysed by 4-hydroxy-2-oxoheptanedioate aldolase: hpaI (NCTC10288_00053).
* (S)-3-Hydroxyisobutyrate <=> (S)-Methylmalonate semialdehyde. (S)-3-Hydroxyisobutyrate + NAD+ <=> (S)-Methylmalonate semialdehyde + NADH + H+ (R05066, EC 1.1.1.31). Catalysed by 3-hydroxyisobutyrate dehydrogenase: garR (NCTC10288_02219).
* (S)-Methylmalonate semialdehyde <=> L-3-Aminoisobutanoate. L-3-Aminoisobutanoate + 2-Oxoglutarate <=> (S)-Methylmalonate semialdehyde + L-Glutamate (R04188, EC 2.6.1.22). Catalysed by 4-aminobutyrate aminotransferase / (S)-3-amino-2-methylpropionate transaminase / 5-aminovalerate transaminase: gabT2.
* 2-Phenylacetamide <=> Phenylacetic acid. 2-Phenylacetamide + H2O <=> Phenylacetic acid + Ammonia (R02540, EC 3.5.1.4). Catalysed by amidase: amdA (NCTC10288_00171).
* 3-Fumarylpyruvate <=> Fumarate + Pyruvate. 3-Fumarylpyruvate + H2O <=> Fumarate + Pyruvate (R01085, EC 3.7.1.5). Catalysed by acylpyruvate hydrolase: hpaF (NCTC10288_01649).
* D-Fructose 6-phosphate <=> D-Fructose 1,6-bisphosphate. Diphosphate + D-Fructose 6-phosphate <=> Orthophosphate + D-Fructose 1,6-bisphosphate (R00764, EC 2.7.1.90). Catalysed by ATP-dependent phosphofructokinase / diphosphate-dependent phosphofructokinase: pfkA.
* GTP <=> Guanosine 3'-diphosphate 5'-triphosphate. ATP + GTP <=> AMP + Guanosine 3'-diphosphate 5'-triphosphate (R00429, EC 2.7.6.5). Catalysed by GTP diphosphokinase / guanosine-3',5'-bis(diphosphate) 3'-diphosphatase: rel (NCTC10288_01097); GTP pyrophosphokinase: NCTC10288_01940.
* Guanosine 3'-diphosphate 5'-triphosphate <=> Guanosine 3',5'-bis(diphosphate). Guanosine 3'-diphosphate 5'-triphosphate + H2O <=> Guanosine 3',5'-bis(diphosphate) + Orthophosphate (R03409, EC 3.6.1.11, 3.6.1.40). Catalysed by exopolyphosphatase / guanosine-5'-triphosphate,3'-diphosphate pyrophosphatase: ppx2 (NCTC10288_01631), ppx1 (NCTC10288_02240).
* Guanosine 3',5'-bis(diphosphate) <=> GDP. Guanosine 3',5'-bis(diphosphate) + H2O <=> GDP + Diphosphate (R00336, EC 3.1.7.2). Catalysed by GTP diphosphokinase / guanosine-3',5'-bis(diphosphate) 3'-diphosphatase: rel.
* GDP <=> GTP. GTP + Pyruvate <=> GDP + Phosphoenolpyruvate (R00430, EC 2.7.1.40). Catalysed by pyruvate kinase: pyk_1, pyk_2.
* GTP <=> 3',5'-Cyclic GMP. GTP <=> 3',5'-Cyclic GMP + Diphosphate (R00434, EC 4.6.1.1). Catalysed by adenylate cyclase: cya (NCTC10288_02311).
* Guanine <=> GMP. GMP + Diphosphate <=> Guanine + 5-Phospho-alpha-D-ribose 1-diphosphate (R01229, EC 2.4.2.8). Catalysed by hypoxanthine phosphoribosyltransferase: hpt (NCTC10288_00324).
* Xanthine <=> Xanthosine 5'-phosphate. Xanthosine 5'-phosphate + Diphosphate <=> Xanthine + 5-Phospho-alpha-D-ribose 1-diphosphate (R02142, EC 2.4.2.8). Catalysed by hypoxanthine phosphoribosyltransferase: hpt.
* Xanthosine 5'-phosphate <=> Xanthosine. Xanthosine 5'-phosphate + H2O <=> Xanthosine + Orthophosphate (R02719, EC 3.1.3.5). Catalysed by 5'-nucleotidase: yhcR; 5'-nucleotidase: nagD.
* dGTP <=> dGMP. dGTP + H2O <=> dGMP + Diphosphate (R01855, EC 3.6.1.-). Catalysed by XTP/dITP diphosphohydrolase: NCTC10288_00472.
* dGTP <=> Deoxyguanosine. dGTP + H2O <=> Deoxyguanosine + Triphosphate (R01856, EC 3.1.5.1). Catalysed by dGTPase: dgt (NCTC10288_00648).
* Deoxyguanosine <=> dGMP. dGMP + H2O <=> Deoxyguanosine + Orthophosphate (R01968, EC 3.1.3.5). Catalysed by 5'-nucleotidase: yhcR; 5'-nucleotidase: nagD.
* Dihydrofolate <=> Folate. Dihydrofolate + NAD+ <=> Folate + NADH + H+ (R02235, EC 1.5.1.3). Catalysed by dihydrofolate reductase: folA.
* Folate <=> Tetrahydrofolate. Tetrahydrofolate + 2 NAD+ <=> Folate + 2 NADH + 2 H+ (R00937, EC 1.5.1.3). Catalysed by dihydrofolate reductase: folA.
* Folinic acid <=> 5,10-Methenyltetrahydrofolate. ATP + Folinic acid + H+ <=> ADP + Orthophosphate + 5,10-Methenyltetrahydrofolate (R02301, EC 6.3.3.2). Catalysed by 5-formyltetrahydrofolate cyclo-ligase: NCTC10288_01697.
* Tetrahydrofolate <=> 10-Formyltetrahydrofolate. L-Methionyl-tRNA + 10-Formyltetrahydrofolate <=> Tetrahydrofolate + N-Formylmethionyl-tRNA (R03940, EC 2.1.2.9). Catalysed by methionyl-tRNA formyltransferase: fmt (NCTC10288_01337).
* Tetrahydrofolate <=> 5,10-Methenyltetrahydrofolate. 5'-Phosphoribosylglycinamide + 5,10-Methenyltetrahydrofolate + H2O <=> 5'-Phosphoribosyl-N-formylglycinamide + Tetrahydrofolate (R04326, EC 2.1.2.2). Catalysed by phosphoribosylglycinamide formyltransferase 1: purN.
* Folate <=> Tetrahydrofolate. Tetrahydrofolate + 2 NADP+ <=> Folate + 2 NADPH + 2 H+ (R00940, EC 1.5.1.3). Catalysed by dihydrofolate reductase: folA.
* Dihydrofolate <=> Folate. Dihydrofolate + NADP+ <=> Folate + NADPH + H+ (R02236, EC 1.5.1.3). Catalysed by dihydrofolate reductase: folA.
* L-Methionine <=> Methanethiol. O-Acetyl-L-homoserine + Methanethiol <=> L-Methionine + Acetate (R00651, EC 2.5.1.49). Catalysed by O-acetylhomoserine (thiol)-lyase: metY (NCTC10288_02036).
* Thiosulfate <=> Sulfite. Thiosulfate + Cyanide ion <=> Sulfite + Thiocyanate (R01931, EC 2.8.1.1). Catalysed by thiosulfate/3-mercaptopyruvate sulfurtransferase: sseB1, sseA.
* Adenylyl sulfate <=> P1,P4-Bis(5'-adenosyl)tetraphosphate. Adenylyl sulfate + ATP <=> Sulfate + P1,P4-Bis(5'-adenosyl)tetraphosphate (R01618, EC 2.7.7.53). Catalysed by ATP adenylyltransferase: NCTC10288_01079.
* AMP <=> Adenine. AMP + H2O <=> Adenine + D-Ribose 5-phosphate (R00182, EC 3.2.2.4). Catalysed by AMP nucleosidase: amn (NCTC10288_02476).
* Adenosine <=> Adenine. Adenosine + Orthophosphate <=> Adenine + alpha-D-Ribose 1-phosphate (R01561, EC 2.4.2.1). Catalysed by purine-nucleoside/S-methyl-5'-thioadenosine phosphorylase / adenosine deaminase: yfiH.
* AMP <=> Adenine. AMP + Diphosphate <=> Adenine + 5-Phospho-alpha-D-ribose 1-diphosphate (R00190, EC 2.4.2.7). Catalysed by adenine phosphoribosyltransferase: apt (NCTC10288_01096).
* P1,P4-Bis(5'-adenosyl)tetraphosphate <=> ADP. ADP + ATP <=> Orthophosphate + P1,P4-Bis(5'-adenosyl)tetraphosphate (R00126, EC 2.7.7.53). Catalysed by ATP adenylyltransferase: NCTC10288_01079.
* ATP <=> 3',5'-Cyclic AMP. ATP <=> 3',5'-Cyclic AMP + Diphosphate (R00089, EC 4.6.1.1). Catalysed by adenylate cyclase: cya.
* dATP <=> dADP. dATP + Pyruvate <=> dADP + Phosphoenolpyruvate (R01138, EC 2.7.1.40). Catalysed by pyruvate kinase: pyk_1, pyk_2.
* dADP <=> dAMP. ATP + dAMP <=> ADP + dADP (R01547, EC 2.7.4.3). Catalysed by adenylate kinase: adk.
* dAMP <=> Deoxyadenosine. dAMP + H2O <=> Deoxyadenosine + Orthophosphate (R02088, EC 3.1.3.5). Catalysed by 5'-nucleotidase: yhcR; 5'-nucleotidase: nagD.
* Deoxyadenosine <=> Deoxyinosine. Deoxyadenosine + H2O <=> Deoxyinosine + Ammonia (R02556, EC 3.5.4.4). Catalysed by adenosine deaminase: NCTC10288_02011.
* Methanesulfonic acid <=> Sulfite. Methanesulfonic acid + Reduced FMN + Oxygen <=> FMN + Sulfite + H2O + Formaldehyde (R10206, EC 1.14.14.34, 1.14.14.5). Catalysed by FMN reductase: ssuE (NCTC10288_01108).
* 1-(5'-Phosphoribosyl)-5-amino-4-imidazolecarboxamide <=> 5-Amino-4-imidazolecarboxyamide. 1-(5'-Phosphoribosyl)-5-amino-4-imidazolecarboxamide + Diphosphate <=> 5-Amino-4-imidazolecarboxyamide + 5-Phospho-alpha-D-ribose 1-diphosphate (R04378, EC 2.4.2.7). Catalysed by adenine phosphoribosyltransferase: apt.
* IMP <=> Hypoxanthine. IMP + Diphosphate <=> Hypoxanthine + 5-Phospho-alpha-D-ribose 1-diphosphate (R01132, EC 2.4.2.8). Catalysed by hypoxanthine phosphoribosyltransferase: hpt.
* Dimethylallyl diphosphate <=> tRNA containing 6-isopentenyladenosine. Dimethylallyl diphosphate + tRNA adenine <=> Diphosphate + tRNA containing 6-isopentenyladenosine (R01122, EC 2.5.1.75). Catalysed by tRNA dimethylallyltransferase: miaA (NCTC10288_00991).
* 3-Methyl-2-oxobutanoic acid <=> L-Valine. L-Valine + Pyruvate <=> 3-Methyl-2-oxobutanoic acid + L-Alanine (R01215, EC 2.6.1.66). Catalysed by alanine-synthesizing transaminase: alaT.
* 2-Oxobutanoate <=> Propanoyl-CoA. 2-Oxobutanoate + CoA <=> Propanoyl-CoA + Formate (R06987, EC 2.3.1.54). Catalysed by formate C-acetyltransferase: pflB.
* D-Fructose <=> D-Fructose 6-phosphate. ATP + D-Fructose <=> ADP + D-Fructose 6-phosphate (R00760, EC 2.7.1.4). Catalysed by fructokinase: cscK (NCTC10288_02132).
* D-Fructose 1-phosphate <=> Glycerone phosphate. D-Fructose 1-phosphate <=> Glycerone phosphate + D-Glyceraldehyde (R02568, EC 4.1.2.13). Catalysed by fructose-bisphosphate aldolase, class II: fda.
* D-Fructose 1-phosphate <=> D-Fructose 1,6-bisphosphate. ATP + D-Fructose 1-phosphate <=> ADP + D-Fructose 1,6-bisphosphate (R13203, EC 2.7.1.56). Catalysed by 1-phosphofructokinase: fruK (NCTC10288_01001).
* D-Mannose <=> D-Mannose 6-phosphate. Protein N(pi)-phospho-L-histidine + D-Mannose <=> Protein histidine + D-Mannose 6-phosphate (R02630, EC 2.7.1.191). Catalysed by mannose PTS system EIIBCA component: manP (NCTC10288_01303).
* D-Fructose <=> D-Fructose 1-phosphate. Protein N(pi)-phospho-L-histidine + D-Fructose <=> Protein histidine + D-Fructose 1-phosphate (R03232, EC 2.7.1.202). Catalysed by fructose PTS system EIIBC or EIIC component: ptsF (NCTC10288_01000).
* beta-D-Glucose <=> beta-D-Glucose 6-phosphate. ATP + beta-D-Glucose <=> ADP + beta-D-Glucose 6-phosphate (R01600, EC 2.7.1.2). Catalysed by glucokinase: glk, glcK.
* beta-D-Glucose <=> beta-D-Glucose 6-phosphate. Polyphosphate + beta-D-Glucose <=> Polyphosphate + beta-D-Glucose 6-phosphate (R02187, EC 2.7.1.63). Catalysed by polyphosphate glucokinase: ppgK.
* CTP <=> CMP. CTP + H2O <=> CMP + Diphosphate (R00515, EC 3.6.1.-). Catalysed by nucleoside triphosphate pyrophosphatase: maf (NCTC10288_01989).
* CMP <=> Cytidine. CMP + H2O <=> Cytidine + Orthophosphate (R00511, EC 3.1.3.5). Catalysed by 5'-nucleotidase: yhcR; 5'-nucleotidase: nagD.
* Cytidine <=> Uridine. Cytidine + H2O <=> Uridine + Ammonia (R01878, EC 3.5.4.5). Catalysed by cytidine deaminase: cdd (NCTC10288_00553).
* CDP <=> CMP. ATP + CMP <=> ADP + CDP (R00512, EC 2.7.4.25). Catalysed by CMP/dCMP kinase: cmk (NCTC10288_01197).
* dCTP <=> dUTP. dCTP + H2O <=> dUTP + Ammonia (R02325, EC 3.5.4.13). Catalysed by dCTP deaminase: dcd (NCTC10288_00227).
* dUDP <=> dUMP. ATP + dUMP <=> ADP + dUDP (R02098, EC 2.7.4.9). Catalysed by dTMP kinase: tmk.
* L-Serine <=> Dehydroalanine. L-Serine <=> Dehydroalanine + H2O (R00590, EC 4.3.1.17). Catalysed by L-serine dehydratase: sdaA_1, sdaA_2.
* L-Serine <=> 5,10-Methylenetetrahydromethanopterin. L-Serine + 5,6,7,8-Tetrahydromethanopterin <=> 5,10-Methylenetetrahydromethanopterin + Glycine + H2O (R09099, EC 2.1.2.1). Catalysed by glycine hydroxymethyltransferase: glyA.
* Chitobiose <=> N-Acetyl-D-glucosamine. Chitobiose + H2O <=> 2 N-Acetyl-D-glucosamine (R00022, EC 3.2.1.52). Catalysed by beta-N-acetylhexosaminidase: nagZ (NCTC10288_00218).
* Uroporphyrinogen I <=> Coproporphyrinogen I. Uroporphyrinogen I <=> Coproporphyrinogen I + 4 CO2 (R04972, EC 4.1.1.37). Catalysed by uroporphyrinogen decarboxylase: hemE.
* Heme <=> Heme O. Heme + H2O + trans,trans-Farnesyl diphosphate <=> Heme O + Diphosphate (R07411, EC 2.5.1.141). Catalysed by heme o synthase: ctaB (NCTC10288_01316).
* Heme O <=> Heme A. Heme O + H2O + 2 Acceptor <=> Heme A + 2 Reduced acceptor (R07412, EC 1.17.99.9). Catalysed by heme a synthase: ctaA (NCTC10288_01314).
* Hydroxyproline <=> L-1-Pyrroline-3-hydroxy-5-carboxylate. Hydroxyproline + NAD+ <=> L-1-Pyrroline-3-hydroxy-5-carboxylate + NADH + H+ (R03291, EC 1.5.1.2). Catalysed by pyrroline-5-carboxylate reductase: proC.
* Hydroxyproline <=> L-1-Pyrroline-3-hydroxy-5-carboxylate. Hydroxyproline + NADP+ <=> L-1-Pyrroline-3-hydroxy-5-carboxylate + NADPH + H+ (R03293, EC 1.5.1.2). Catalysed by pyrroline-5-carboxylate reductase: proC.
* alpha-D-Ribose 1-phosphate <=> D-Ribose 5-phosphate (R01057, EC 5.4.2.2). Catalysed by phosphoglucomutase: pgm.
* UMP <=> UTP. UTP + H2O <=> UMP + Diphosphate (R00662, EC 3.6.1.-). Catalysed by nucleoside triphosphate pyrophosphatase: maf.
* UMP <=> Uridine. UMP + H2O <=> Uridine + Orthophosphate (R00963, EC 3.1.3.5). Catalysed by 5'-nucleotidase: yhcR; 5'-nucleotidase: nagD.
* UMP <=> Uracil. UMP + Diphosphate <=> Uracil + 5-Phospho-alpha-D-ribose 1-diphosphate (R00966, EC 2.4.2.9). Catalysed by uracil phosphoribosyltransferase: upp (NCTC10288_02007); pyrimidine operon attenuation protein / uracil phosphoribosyltransferase: pyrR (NCTC10288_01350).
* Thiamin diphosphate <=> Thiamin monophosphate. Thiamin diphosphate + H2O <=> Thiamin monophosphate + Orthophosphate (R00615, EC 3.6.1.-). Catalysed by ribosome biogenesis GTPase / thiamine phosphate phosphatase: rsgA.
* Thiamin diphosphate <=> Thiamin triphosphate. Thiamin diphosphate + ADP <=> Thiamin triphosphate + AMP (R11319, EC 2.7.4.3). Catalysed by adenylate kinase: adk.
* Inositol 1-phosphate <=> myo-Inositol. Inositol 1-phosphate + H2O <=> myo-Inositol + Orthophosphate (R01185, EC 3.1.3.25). Catalysed by myo-inositol-1(or 4)-monophosphatase: impA.
* 1-Phosphatidyl-D-myo-inositol <=> Phosphatidyl-myo-inositol monomannoside. GDP-D-mannose + 1-Phosphatidyl-D-myo-inositol <=> GDP + Phosphatidyl-myo-inositol monomannoside (R12038, EC 2.4.1.345). Catalysed by phosphatidyl-myo-inositol alpha-mannosyltransferase: pimA (NCTC10288_01082).
* Triacylated phosphatidyl-myo-inositol monomannoside <=> Triacylated phosphatidyl-myo-inositol dimannoside. GDP-D-mannose + Triacylated phosphatidyl-myo-inositol monomannoside <=> GDP + Triacylated phosphatidyl-myo-inositol dimannoside (R12041, EC 2.4.1.346). Catalysed by phosphatidyl-myo-inositol dimannoside synthase: pimB' (NCTC10288_00789).
* Phosphatidyl-myo-inositol monomannoside <=> Phosphatidyl-myo-inositol dimannoside. GDP-D-mannose + Phosphatidyl-myo-inositol monomannoside <=> GDP + Phosphatidyl-myo-inositol dimannoside (R12040, EC 2.4.1.346). Catalysed by phosphatidyl-myo-inositol dimannoside synthase: pimB'.
* 2-Polyprenyl-6-methoxy-1,4-benzoquinone <=> 2-Polyprenyl-3-methyl-6-methoxy-1,4-benzoquinone. 2-Polyprenyl-6-methoxy-1,4-benzoquinone + S-Adenosyl-L-methionine <=> 2-Polyprenyl-3-methyl-6-methoxy-1,4-benzoquinone + S-Adenosyl-L-homocysteine (R08774). Catalysed by demethylmenaquinone methyltransferase / 2-methoxy-6-polyprenyl-1,4-benzoquinol methylase: ubiE.
* Links Ubiquinol and Ubiquinone. 2 Ubiquinol + Oxygen + 4 H+ <=> 2 Ubiquinone + 2 H2O + 4 H+ (R11325, EC 7.1.1.7). Catalysed by cytochrome bd ubiquinol oxidase subunit I: cydA (NCTC10288_00676); cytochrome bd ubiquinol oxidase subunit II: cydB (NCTC10288_00675).
* L-Homocysteine <=> L-Methionine. S-Methyl-L-methionine + L-Homocysteine <=> 2 L-Methionine (R11063, EC 2.1.1.10). Catalysed by homocysteine S-methyltransferase: mmuM (NCTC10288_01909).
* meso-2,6-Diaminoheptanedioate <=> UDP-N-acetylmuramoyl-L-alanyl-gamma-D-glutamyl-meso-2,6-diaminopimelate. ATP + UDP-N-acetylmuramoyl-L-alanyl-D-glutamate + meso-2,6-Diaminoheptanedioate <=> ADP + Orthophosphate + UDP-N-acetylmuramoyl-L-alanyl-gamma-D-glutamyl-meso-2,6-diaminopimelate (R02788, EC 6.3.2.13). Catalysed by UDP-N-acetylmuramoyl-L-alanyl-D-glutamate--2,6-diaminopimelate ligase: murE (NCTC10288_00807).
* UDP-N-acetylmuramoyl-L-alanyl-gamma-D-glutamyl-meso-2,6-diaminopimelate <=> UDP-N-acetylmuramoyl-L-alanyl-D-glutamyl-6-carboxy-L-lysyl-D-alanyl-D-alanine. ATP + UDP-N-acetylmuramoyl-L-alanyl-gamma-D-glutamyl-meso-2,6-diaminopimelate + D-Alanyl-D-alanine <=> ADP + Orthophosphate + UDP-N-acetylmuramoyl-L-alanyl-D-glutamyl-6-carboxy-L-lysyl-D-alanyl-D-alanine (R04617, EC 6.3.2.10). Catalysed by UDP-N-acetylmuramoyl-tripeptide--D-alanyl-D-alanine ligase: murF (NCTC10288_00808).
* UDP-N-acetylmuramoyl-L-alanyl-D-glutamyl-6-carboxy-L-lysyl-D-alanyl-D-alanine <=> Undecaprenyl-diphospho-N-acetylmuramoyl-L-alanyl-D-glutamyl-meso-2,6-diaminopimeloyl-D-alanyl-D-alanine. UDP-N-acetylmuramoyl-L-alanyl-D-glutamyl-6-carboxy-L-lysyl-D-alanyl-D-alanine + di-trans,poly-cis-Undecaprenyl phosphate <=> UMP + Undecaprenyl-diphospho-N-acetylmuramoyl-L-alanyl-D-glutamyl-meso-2,6-diaminopimeloyl-D-alanyl-D-alanine (R05630, EC 2.7.8.13). Catalysed by phospho-N-acetylmuramoyl-pentapeptide-transferase: mraY (NCTC10288_00809).
* Undecaprenyl-diphospho-N-acetylmuramoyl-L-alanyl-D-glutamyl-meso-2,6-diaminopimeloyl-D-alanyl-D-alanine <=> Undecaprenyl-diphospho-N-acetylmuramoyl-(N-acetylglucosamine)-L-alanyl-D-glutamyl-meso-2,6-diaminopimeloyl-D-alanyl-D-alanine. Undecaprenyl-diphospho-N-acetylmuramoyl-L-alanyl-D-glutamyl-meso-2,6-diaminopimeloyl-D-alanyl-D-alanine + UDP-N-acetyl-alpha-D-glucosamine <=> Undecaprenyl-diphospho-N-acetylmuramoyl-(N-acetylglucosamine)-L-alanyl-D-glutamyl-meso-2,6-diaminopimeloyl-D-alanyl-D-alanine + UDP (R05032, EC 2.4.1.227). Catalysed by UDP-N-acetylglucosamine--N-acetylmuramyl-(pentapeptide) pyrophosphoryl-undecaprenol N-acetylglucosamine transferase: murG (NCTC10288_00812).
* Sucrose <=> D-Glucose + D-Fructose. Sucrose + H2O <=> D-Fructose + D-Glucose (R00801, EC 3.2.1.26). Catalysed by beta-fructofuranosidase: scrB_1 (NCTC10288_01545), scrB_2 (NCTC10288_02131).
* UDP-glucose <=> alpha,alpha'-Trehalose 6-phosphate. UDP-glucose + alpha-D-Glucose 6-phosphate <=> UDP + alpha,alpha'-Trehalose 6-phosphate (R02737, EC 2.4.1.15). Catalysed by trehalose 6-phosphate synthase: otsA (NCTC10288_00374).
* alpha,alpha'-Trehalose 6-phosphate <=> alpha,alpha-Trehalose. alpha,alpha'-Trehalose 6-phosphate + H2O <=> alpha,alpha-Trehalose + Orthophosphate (R02778, EC 3.1.3.12). Catalysed by trehalose 6-phosphate phosphatase: otsB (NCTC10288_00372).
* O-Succinyl-L-homoserine <=> 2-Oxobutanoate. O-Succinyl-L-homoserine + H2O <=> 2-Oxobutanoate + Succinate + Ammonia (R00999, EC 2.5.1.48). Catalysed by cystathionine gamma-synthase: metB.
